Citrobacter sp. 30_2 (cgj-tang/MAMBO_MCMC_run): Pentose phosphate pathway
Organism: Citrobacter sp.
19 reactions and 24 genes.
The model file names no subsystems; reactions are grouped by the subsystem or pathway that their identifiers have in BiGG, VMH, KEGG or MetaCyc, so a group may be only a fragment of its pathway.

1. glucose 6-phosphate dehydrogenase (G6PDH2r), EC 1.1.1.49
   D-Glucose 6-phosphate + NADP+ ⇌ 6-phospho-D-glucono-1,5-lactone + H+ + NADPH  (cytosol)
   Genes: 469595.3.peg.280 [g549]

2. beta-D-Glucose-6-phosphateNADP+ 1-oxoreductase (G6PBDH), EC 1.1.1.49
   beta-D-glucose 6-phosphate + NADP+ ⇌ 6-phospho-D-glucono-1,5-lactone + H+ + NADPH  (cytosol)
   Genes: 469595.3.peg.280 [g549]

3. 6-phosphogluconolactonase (PGL), EC 3.1.1.31
   6-phospho-D-glucono-1,5-lactone + H2O → 6-Phospho-D-gluconate + H+  (cytosol)
   Genes: 469595.3.peg.1418 [g951]

4. 6-phosphogluconate dehydratase (EDD), EC 4.2.1.12
   6-Phospho-D-gluconate → 2-Dehydro-3-deoxy-D-gluconate 6-phosphate + H2O  (cytosol)
   Genes: 469595.3.peg.279 [g450]

5. 2-dehydro-3-deoxy-D-gluconate-6-phosphate (EDA_R), EC 4.1.2.14
   2-Dehydro-3-deoxy-D-gluconate 6-phosphate ⇌ Glyceraldehyde 3-phosphate + pyruvate  (cytosol)
   Genes: 469595.3.peg.278 [g449]

6. 2-Deoxy-D-ribose-5-phosphate acetaldehyde-lyase (DRPAr), EC 4.1.2.4
   2-deoxy-D-ribose 5-phosphate(2-) ⇌ acetaldehyde + Glyceraldehyde 3-phosphate  (cytosol)
   Genes: 0000000.0.peg.3290 [g435]

7. transaldolase (TALA), EC 2.2.1.2
   Glyceraldehyde 3-phosphate + Sedoheptulose 7-phosphate ⇌ D-Erythrose 4-phosphate + D-Fructose 6-phosphate  (cytosol)
   Genes: 469595.3.peg.1480 [g1121] or 469595.3.peg.3318 [g1122] or 469595.3.peg.4580 [g1123]

8. Sedoheptulose 1,7-bisphosphate D-glyceraldehyde-3-phosphate-lyase (FBA3), EC 4.1.2.13
   Sedoheptulose 1,7-bisphosphate ⇌ Dihydroxyacetone phosphate + D-Erythrose 4-phosphate  (cytosol)
   Genes: 0000000.0.peg.2747 [g475] or 0000000.0.peg.548 [g476]

9. transketolase (TKT2), EC 2.2.1.1
   D-Erythrose 4-phosphate + D-xylulose 5-phosphate(2-) ⇌ D-Fructose 6-phosphate + Glyceraldehyde 3-phosphate  (cytosol)
   Genes: (469595.3.peg.1236 [g1162] and 469595.3.peg.1237 [g1163]) or 469595.3.peg.2750 [g1164] or 469595.3.peg.842 [g1165]

10. transketolase (TKT1), EC 2.2.1.1
   alpha-D-Ribose 5-phosphate + D-xylulose 5-phosphate(2-) ⇌ Glyceraldehyde 3-phosphate + Sedoheptulose 7-phosphate  (cytosol)
   Genes: (469595.3.peg.1236 [g1162] and 469595.3.peg.1237 [g1163]) or 469595.3.peg.2750 [g1164] or 469595.3.peg.842 [g1165]

11. ATPSedoheptulose 7-phosphate 1-phosphotransferase (PFK_3), EC 2.7.1.11
   ATP + Sedoheptulose 7-phosphate → ADP + H+ + Sedoheptulose 1,7-bisphosphate  (cytosol)
   Genes: 0000000.0.peg.4549 [g942]

12. phosphogluconate dehydrogenase (GND), EC 1.1.1.44
   6-Phospho-D-gluconate + NADP+ → CO2 + NADPH + D-ribulose 5-phosphate(2-)  (cytosol)
   Genes: 469595.3.peg.472 [g640]

13. ribulose 5-phosphate 3-epimerase (RPE), EC 5.1.3.1
   D-ribulose 5-phosphate(2-) ⇌ D-xylulose 5-phosphate(2-)  (cytosol)
   Genes: 0000000.0.peg.3611 [g1057]

14. ribose-5-phosphate isomerase (RPI), EC 5.3.1.6
   alpha-D-Ribose 5-phosphate ⇌ D-ribulose 5-phosphate(2-)  (cytosol)
   Genes: 469595.3.peg.2737 [g1058]

15. alpha-D-Glucose 6-phosphate ketol-isomerase (G6PI), EC 5.3.1.9
   D-Glucose 6-phosphate ⇌ beta-D-glucose 6-phosphate  (cytosol)
   Genes: 0000000.0.peg.4386 [g551]

16. D-gluconate:NAPD oxidoreductase (GLCNOXy), EC 1.1.1.215
   D-gluconate + NADP+ ⇌ 2-Dehydro-D-gluconate + H+ + NADPH  (cytosol)
   Genes: 0000000.0.peg.3777 [g584]

17. beta-D-Glucose:quinone 1-oxoreductase (menaquinone) (GNOXmq)
   beta D-glucose + Menaquinone 8 ⇌ Gluconolactone + Menaquinol 8  (cytosol)
   Genes: 469595.3.peg.3442 [g642]

18. D-ribulokinase (RBK_D), EC 2.7.1.47
   ATP + D-ribulose → ADP + H+ + D-ribulose 5-phosphate(2-)  (cytosol)
   Genes: 0000000.0.peg.3372 [g1041] or 0000000.0.peg.915 [g1042]

19. 2-Deoxy-D-ribose 1-phosphate 1,5-phosphomutase Pentose phosphate pathway EC:5.4.2.7 (r0570)
   2-Deoxy-D-ribose 1-phosphate ⇌ 2-deoxy-D-ribose 5-phosphate(2-)  (cytosol)
   Genes: 0000000.0.peg.3292 [g989]

Genes: 0000000.0.peg.3290, 469595.3.peg.278, 469595.3.peg.279, 0000000.0.peg.2747, 0000000.0.peg.548, 469595.3.peg.280, 0000000.0.peg.4386, 0000000.0.peg.3777, 469595.3.peg.472, 469595.3.peg.3442, 0000000.0.peg.4549, 469595.3.peg.1418, 0000000.0.peg.3372, 0000000.0.peg.915, 0000000.0.peg.3611, 469595.3.peg.2737, 469595.3.peg.1480, 469595.3.peg.3318, 469595.3.peg.4580, 469595.3.peg.1236, 469595.3.peg.1237, 469595.3.peg.2750, 469595.3.peg.842, 0000000.0.peg.3292